model_1 (rafaefarrukh/BSc_Thesis): Fatty acid synthesis
Organism: an organism or community that the file does not name
9 reactions and 8 genes.
The model file names no subsystems; reactions are grouped by the subsystem or pathway that their identifiers have in BiGG, VMH, KEGG or MetaCyc, so a group may be only a fragment of its pathway.

1. B-ketoacyl synthetase (Iso-C14:0) (KAS1), EC 2.3.1.41
   14 H+ + Isobutyryl-CoA + 5 Malonyl CoA + 10 NADPH → 5 CO2 + 6 CoA + Fatty acid (Iso-C14:0) + 4 H2O + 10 NADP+  (cytosol)
   Genes: (BHNFPM_00732 and BHNFPM_01484 and BHNFPM_01716 and BHNFPM_01717 and BHNFPM_01748) or (BHNFPM_01999 and BHNFPM_02000 and BHNFPM_01484 and BHNFPM_01717 and BHNFPM_01748 and BHNFPM_04112)
   MetaNetX MNXR100907

2. B-ketoacyl synthetase (Iso-C17:0) (KAS11), EC 2.3.1.41
   17 H+ + Isovaleryl-CoA + 6 Malonyl CoA + 12 NADPH → 6 CO2 + 7 CoA + Fatty acid (Iso-C17:0) + 5 H2O + 12 NADP+  (cytosol)
   Genes: (BHNFPM_00732 and BHNFPM_01484 and BHNFPM_01716 and BHNFPM_01717 and BHNFPM_01748) or (BHNFPM_01999 and BHNFPM_02000 and BHNFPM_01484 and BHNFPM_01717 and BHNFPM_01748 and BHNFPM_04112)
   MetaNetX MNXR100909

3. B-ketoacyl synthetase (Anteiso-C17:0) (KAS12), EC 2.3.1.41
   2-Methylbutanoyl-CoA + 17 H+ + 6 Malonyl CoA + 12 NADPH → 6 CO2 + 7 CoA + Fatty acid (Anteiso-C17:0) + 5 H2O + 12 NADP+  (cytosol)
   Genes: (BHNFPM_00732 and BHNFPM_01484 and BHNFPM_01717 and BHNFPM_01748) or (BHNFPM_01999 and BHNFPM_02000 and BHNFPM_00732 and BHNFPM_01717 and BHNFPM_01748 and BHNFPM_04112)
   MetaNetX MNXR100910

4. B-ketoacyl synthetase (octadecanoate) (KAS13), EC 2.3.1.41
   Acetyl-CoA + 23 H+ + 8 Malonyl CoA + 16 NADPH → 8 CO2 + 9 CoA + 7 H2O + 16 NADP+ + Octadecanoate (n-C18:0)  (cytosol)
   Genes: (BHNFPM_00732 and BHNFPM_01484 and BHNFPM_01716 and BHNFPM_01717 and BHNFPM_01748) or (BHNFPM_01999 and BHNFPM_02000 and BHNFPM_01484 and BHNFPM_01717 and BHNFPM_01748 and BHNFPM_04112)
   MetaNetX MNXR100911

5. B-ketoacyl synthetase (n-C18:1) (KAS17)
   Acetyl-CoA + 22 H+ + 8 Malonyl CoA + 15 NADPH → 8 CO2 + 9 CoA + 7 H2O + 15 NADP+ + Octadecenoate (n-C18:1)  (cytosol)
   Genes: (BHNFPM_00732 and BHNFPM_01484 and BHNFPM_01716 and BHNFPM_01717 and BHNFPM_01748) or (BHNFPM_01999 and BHNFPM_02000 and BHNFPM_01484 and BHNFPM_01717 and BHNFPM_01748 and BHNFPM_04112)
   MetaNetX MNXR100915

6. B-ketoacyl synthetase (Iso-C15:0) (KAS3), EC 2.3.1.41
   14 H+ + Isovaleryl-CoA + 5 Malonyl CoA + 10 NADPH → 5 CO2 + 6 CoA + Fatty acid (Iso-C15:0) + 4 H2O + 10 NADP+  (cytosol)
   Genes: (BHNFPM_00732 and BHNFPM_01484 and BHNFPM_01716 and BHNFPM_01717 and BHNFPM_01748) or (BHNFPM_01999 and BHNFPM_02000 and BHNFPM_01484 and BHNFPM_01717 and BHNFPM_01748 and BHNFPM_04112)
   MetaNetX MNXR100919

7. B-ketoacyl synthetase (Anteiso-C15:0) (KAS4), EC 2.3.1.41
   2-Methylbutanoyl-CoA + 14 H+ + 5 Malonyl CoA + 10 NADPH → 5 CO2 + 6 CoA + Fatty acid (Anteiso-C15:0) + 4 H2O + 10 NADP+  (cytosol)
   Genes: (BHNFPM_00732 and BHNFPM_01484 and BHNFPM_01716 and BHNFPM_01717 and BHNFPM_01748) or (BHNFPM_01999 and BHNFPM_02000 and BHNFPM_01484 and BHNFPM_01717 and BHNFPM_01748 and BHNFPM_04112)
   MetaNetX MNXR100920

8. B-ketoacyl synthetase (Iso-C16:0) (KAS6), EC 2.3.1.41
   17 H+ + Isobutyryl-CoA + 6 Malonyl CoA + 12 NADPH → 6 CO2 + 7 CoA + Fatty acid (iso-C16:0) + 5 H2O + 12 NADP+  (cytosol)
   Genes: (BHNFPM_00732 and BHNFPM_01484 and BHNFPM_01716 and BHNFPM_01717 and BHNFPM_01748) or (BHNFPM_01999 and BHNFPM_02000 and BHNFPM_01484 and BHNFPM_01717 and BHNFPM_01748 and BHNFPM_04112)
   MetaNetX MNXR100922

9. B-ketoacyl synthetase (n-C16:1) (KAS7)
   Acetyl-CoA + 19 H+ + 7 Malonyl CoA + 13 NADPH → 7 CO2 + 8 CoA + 6 H2O + Hexadecenoate (n-C16:1) + 13 NADP+  (cytosol)
   Genes: (BHNFPM_00732 and BHNFPM_01484 and BHNFPM_01716 and BHNFPM_01717 and BHNFPM_01748) or (BHNFPM_01999 and BHNFPM_02000 and BHNFPM_01484 and BHNFPM_01717 and BHNFPM_01748 and BHNFPM_04112)
   MetaNetX MNXR100923